One subsystem of GCF_022693425.1 (pascalaldo/bigg_models_data), a genome-scale metabolic model of an organism or community that the file does not name: 19 reactions and 23 genes.
The model file names no subsystems; reactions are grouped by the subsystem or pathway that their identifiers have in BiGG, VMH, KEGG or MetaCyc, so a group may be only a fragment of its pathway.

1. 3-deoxy-D-arabino-heptulosonate 7-phosphate synthetase, EC 2.5.1.54
   D-Erythrose 4-phosphate + H2O + Phosphoenolpyruvate → 2-Dehydro-3-deoxy-D-arabino-heptonate 7-phosphate + Phosphate  (cytosol)
   Genes: CLOINNGCF_022693425_19175

2. 3-dehydroquinate synthase, EC 4.2.3.4
   2-Dehydro-3-deoxy-D-arabino-heptonate 7-phosphate → 3-Dehydroquinate + Phosphate  (cytosol)
   Genes: CLOINNGCF_022693425_06645

3. 3-dehydroquinate dehydratase, irreversible, EC 4.2.1.10
   3-Dehydroquinate → 3-Dehydroshikimate + H2O  (cytosol)
   Genes: CLOINNGCF_022693425_03610 or CLOINNGCF_022693425_19220 or CLOINNGCF_022693425_20610

4. Shikimate dehydrogenase, EC 1.1.1.25, 1.1.1.282
   3-Dehydroshikimate + H+ + NADPH ⇌ NADP+ + Shikimate  (cytosol)
   Genes: CLOINNGCF_022693425_19180 or CLOINNGCF_022693425_19195

5. Shikimate kinase, EC 2.7.1.71
   ATP + Shikimate → ADP + H+ + Shikimate 5-phosphate  (cytosol)

6. 3-phosphoshikimate 1-carboxyvinyltransferase, EC 2.5.1.19
   Phosphoenolpyruvate + Shikimate 5-phosphate ⇌ 5-O-(1-Carboxyvinyl)-3-phosphoshikimate + Phosphate  (cytosol)
   Genes: CLOINNGCF_022693425_06660

7. Chorismate synthase, EC 4.2.3.5
   5-O-(1-Carboxyvinyl)-3-phosphoshikimate → Chorismate + Phosphate  (cytosol)
   Genes: CLOINNGCF_022693425_06650

8. Anthranilate synthase, EC 4.1.3.27
   Chorismate + L-Glutamine → Anthranilate + L-Glutamate + H+ + Pyruvate  (cytosol)
   Genes: CLOINNGCF_022693425_09665 or (CLOINNGCF_022693425_09665 and CLOINNGCF_022693425_09670)

9. Anthranilate phosphoribosyltransferase, EC 2.4.2.18
   Anthranilate + 5-Phospho-alpha-D-ribose 1-diphosphate → Diphosphate + N-(5-Phospho-D-ribosyl)anthranilate  (cytosol)
   Genes: CLOINNGCF_022693425_09660 or CLOINNGCF_022693425_09665

10. Phosphoribosylanthranilate isomerase (irreversible), EC 5.3.1.24
   N-(5-Phospho-D-ribosyl)anthranilate → 1-(2-Carboxyphenylamino)-1-deoxy-D-ribulose 5-phosphate  (cytosol)
   Genes: CLOINNGCF_022693425_09650

11. Indole-3-glycerol-phosphate synthase, EC 4.1.1.48
   1-(2-Carboxyphenylamino)-1-deoxy-D-ribulose 5-phosphate + H+ → C'-(3-Indolyl)-glycerol 3-phosphate + CO2 + H2O  (cytosol)
   Genes: CLOINNGCF_022693425_09655

12. Tryptophan synthase (indoleglycerol phosphate), EC 4.2.1.20
   C'-(3-Indolyl)-glycerol 3-phosphate + L-Serine → Glyceraldehyde 3-phosphate + H2O + L-Tryptophan  (cytosol)
   Genes: CLOINNGCF_022693425_09645 or (CLOINNGCF_022693425_09640 and CLOINNGCF_022693425_09645)

13. Tryptophan synthase (indoleglycerol phosphate), EC 4.1.2.8, 4.2.1.20
   C'-(3-Indolyl)-glycerol 3-phosphate → Glyceraldehyde 3-phosphate + Indole  (cytosol)
   Genes: CLOINNGCF_022693425_09640 or CLOINNGCF_022693425_09645

14. Tryptophan synthase (indole), EC 4.2.1.122, 4.2.1.20
   Indole + L-Serine → H2O + L-Tryptophan  (cytosol)
   Genes: CLOINNGCF_022693425_09645

15. Phenylalanine transaminase, EC 2.6.1.1, 2.6.1.5, 2.6.1.57, 2.6.1.9
   2-Oxoglutarate + L-Phenylalanine ⇌ L-Glutamate + Phenylpyruvate  (cytosol)
   Genes: CLOINNGCF_022693425_00235 or CLOINNGCF_022693425_05585 or CLOINNGCF_022693425_05595 or CLOINNGCF_022693425_10955

16. Tyrosine transaminase, EC 2.6.1.1, 2.6.1.5, 2.6.1.57, 2.6.1.9
   2-Oxoglutarate + L-Tyrosine ⇌ 3-(4-Hydroxyphenyl)pyruvate + L-Glutamate  (cytosol)
   Genes: CLOINNGCF_022693425_00235 or CLOINNGCF_022693425_05585 or CLOINNGCF_022693425_05595 or CLOINNGCF_022693425_10955

17. Chorismate mutase, EC 5.4.99.5
   Chorismate → Prephenate  (cytosol)
   Genes: CLOINNGCF_022693425_06640 or CLOINNGCF_022693425_09295 or CLOINNGCF_022693425_19175

18. Prephenate dehydrogenase, EC 1.3.1.12
   NAD+ + Prephenate → 3-(4-Hydroxyphenyl)pyruvate + CO2 + NADH  (cytosol)
   Genes: CLOINNGCF_022693425_06665

19. Prephenate dehydratase, EC 4.2.1.51, 4.2.1.91
   H+ + Prephenate → CO2 + H2O + Phenylpyruvate  (cytosol)
   Genes: CLOINNGCF_022693425_06640

Subsystem: Tyrosine, Tryptophan, and Phenylalanine Metabolism